One subsystem of metaCycRxns (SysBioChalmers/RAVEN), a genome-scale metabolic model of an organism or community that the file does not name: 12 reactions.

- L-Malate + NAD ⇌ NADH + Oxaloacetate + H+. (S)-malate:NAD+ oxidoreductase (EC 1.1.1.37), no gene assigned.
- GTP + Oxaloacetate ⇌ CO2 + GDP + Phosphoenolpyruvate. GTP:oxaloacetate carboxy-lyase (transphosphorylating) (EC 4.1.1.32), no gene assigned.
- 2-Phospho-D-glycerate ⇌ Phosphoenolpyruvate + H2O. 2-Phospho-D-glycerate hydro-lyase (EC 4.2.1.11), no gene assigned.
- 2-Phospho-D-glycerate ⇌ 3-Phosphoglycerate. 2-Phospho-D-glycerate 2,3-phosphomutase (EC 5.4.2.11), no gene assigned.
- ATP + 3-Phosphoglycerate ⇌ ADP + 1,3-Bisphospho-D-glycerate. ATP:3-phospho-D-glycerate 1-phosphotransferase (EC 2.7.2.3), no gene assigned.
- Glyceraldehyde3-phosphate + NAD + Phosphate ⇌ 1,3-Bisphospho-D-glycerate + NADH + H+. D-Glyceraldehyde-3-phosphate:NAD+ oxidoreductase(phosphorylating) (EC 1.2.1.12), no gene assigned.
- 1,6-di-O-phosphonato-beta-D-fructofuranose + H2O → 6-O-phosphonato-beta-D-fructofuranose + Phosphate. D-fructose 1,6-diphosphatase (EC 3.1.3.11), no gene assigned.
- D-glucose-6-phosphate ⇌ 6-O-phosphonato-beta-D-fructofuranose. beta-D-Glucose 6-phosphate ketol-isomerase (EC 5.3.1.9), no gene assigned.
- 1,6-di-O-phosphonato-beta-D-fructofuranose ⇌ Glycerone-phosphate + Glyceraldehyde3-phosphate. 1,6-Diphosphofructose aldolase (EC 4.1.2.13), no gene assigned.
- Glyceraldehyde3-phosphate ⇌ Glycerone-phosphate. D-Glyceraldehyde-3-phosphate ketol-isomerase (EC 5.3.1.1), no gene assigned.
- ATP + H2CO3 + Pyruvate → ADP + Oxaloacetate + H+ + Phosphate. Pyruvate:carbon-dioxide ligase (ADP-forming) (EC 6.4.1.1), no gene assigned.
- D-glucose-6-phosphate + H2O → D-Glucose + Phosphate. D-Glucose-6-phosphate phosphohydrolase (EC 3.1.3.58, 3.1.3.9), no gene assigned.

Subsystem: gluconeogenesis III